Pathway: Polyketide sugar unit biosynthesis - Mycobacterium tuberculosis variant bovis AF2122/97
KEGG pathway mbo00523
Organism: Mycobacterium tuberculosis variant bovis AF2122/97 (Prokaryotes > Bacteria > Actinomycetota > Mycobacterium)
Projected from a reference pathway through KEGG orthologs, so not all of it need apply to this organism.
Class: Metabolism > Metabolism of terpenoids and polyketides

## dTDP-L-Rha biosynthesis, Glc-1P => dTDP-L-Rha (module M00793, complete in this genome)
(1) D-Glucose 1-phosphate => dTDP-glucose. dTTP + D-Glucose 1-phosphate <=> Diphosphate + dTDP-glucose (R02328, EC 2.7.7.24). Catalysed by glucose-1-phosphate thymidylyltransferase: rmlA (BQ2027_MB0341).
(2) dTDP-glucose => dTDP-4-oxo-6-deoxy-D-glucose. dTDP-glucose <=> dTDP-4-oxo-6-deoxy-D-glucose + H2O (R06513, EC 4.2.1.46). Catalysed by dTDP-glucose 4,6-dehydratase: rfbB (BQ2027_MB3813), rmlB1 (BQ2027_MB3493).
(3) dTDP-4-oxo-6-deoxy-D-glucose <=> dTDP-4-dehydro-beta-L-rhamnose (R06514, EC 5.1.3.13). Catalysed by dTDP-4-dehydrorhamnose 3,5-epimerase: rmlC (BQ2027_MB3494).
(4) dTDP-4-dehydro-beta-L-rhamnose => dTDP-L-rhamnose. dTDP-L-rhamnose + NADP+ <=> dTDP-4-dehydro-beta-L-rhamnose + NADPH + H+ (R02777, EC 1.1.1.133). Catalysed by dTDP-4-dehydrorhamnose reductase: rmlD (BQ2027_MB3294C).

## Further reactions
  dTDP-6-deoxy-beta-L-talose <=> dTDP-L-rhamnose (R10279, EC 5.1.3.25). Catalysed by dTDP-L-rhamnose 4-epimerase: galE3 (BQ2027_MB0550).

## Compounds on the reference map, across all species
D-Glucose 1-phosphate; dTDP-4-dehydro-beta-L-rhamnose; dTDP-glucose; dTDP-6-deoxy-beta-L-talose; dTDP-L-rhamnose; dTDP-4-amino-4,6-dideoxy-D-glucose; dTDP-D-glucuronate; dTDP-3,4-dioxo-2,6-dideoxy-D-glucose; dTDP-D-fucose; dTDP-4-dimethylamino-4,6-dideoxy-5-C-methyl-D-allose; dTDP-4-oxo-5-C-methyl-L-rhamnose; dTDP-4-amino-4,6-dideoxy-5-C-methyl-D-allose; dTDP-4-oxo-6-deoxy-D-glucose; dTDP-3-oxo-6-deoxy-D-glucose; dTDP-3-oxo-4,6-dideoxy-D-glucose; dTDP-3-amino-3,4,6-trideoxy-D-glucose; dTDP-D-desosamine; dTDP-6-deoxy-D-allose; dTDP-3-methyl-4-oxo-2,6-dideoxy-L-allose; dTDP-L-mycarose; Maltol; dTDP-L-megosamine; dTDP-L-olivose; dTDP-L-oleandrose; dTDP-4-oxo-2,6-dideoxy-D-glucose; dTDP-3-amino-3,6-dideoxy-D-glucose; dTDP-4-oxo-6-deoxy-D-allose; dTDP-4-oxo-2,6-dideoxy-L-mannose; dTDP-4-oxo-2,6-dideoxy-D-allose; dTDP-D-mycaminose; dTDP-3-amino-2,3,6-trideoxy-4-keto-D-glucose; dTDP-5-dimethyl-L-lyxose; dTDP-3-oxo-2,6-dideoxy-D-glucose; dTDP-2,6-dideoxy-D-kanosamine; dTDP-D-angolosamine; dTDP-4-oxo-2,3,6-trideoxy-D-glucose; dTDP-4-amino-2,3,4,6-tetradeoxy-D-glucose; dTDP-D-forosamine; dTDP-3-methyl-4-oxo-2,6-dideoxy-D-glucose; dTDP-3-amino-3,6-dideoxy-alpha-D-galactopyranose; dTDP-3-dimethylamino-3,6-dideoxy-alpha-D-galactopyranose; dTDP-3-dehydro-6-deoxy-alpha-D-galactopyranose; dTDP-3-acetamido-3,6-dideoxy-alpha-D-galactopyranose; dTDP-alpha-D-fucofuranose; dTDP-3-O-methyl-4-oxo-2,6-dideoxy-L-mannose; dTDP-3-N,N-dimethylamino-2,3,6-trideoxy-4-keto-D-glucose; dTDP-3-N,N-dimethylamino-4-oxo-2,3,6-trideoxy-L-allose; dTDP-4-hydroxyamino-4,6-dideoxy-alpha-D-glucose; dTDP-4-deoxy-4-thio-alpha-D-digitoxose; dTDP-3-O-methyl-beta-L-rhamnose; dTDP-4-oxo-alpha-D-xylose; dTDP-4-oxo-2-deoxy-alpha-D-pentos-2-ene; dTDP-4-oxo-2-deoxy-beta-L-xylose; dTDP-4-amino-2,4-dideoxy-beta-L-xylose; dTDP-4-methylamino-2,4-dideoxy-beta-L-xylose; dTDP-4-ethylamino-3-O-methyl-2,4-dideoxy-L-threo-pentopyranose; dTDP-3-methyl-4-oxo-alpha-D-ribopyranose; dTDP-madurosamine

## Modules complete in this genome
  dTDP-L-Rha biosynthesis, Glc-1P => dTDP-L-Rha (M00793)

## Related pathways
  Novobiocin biosynthesis; Amino sugar and nucleotide sugar metabolism; Streptomycin biosynthesis
